# Microbial metabolism in diverse environments - Burkholderia cepacia GG4 (part 1 of 3)
KEGG pathway bct01120
Organism: Burkholderia cepacia GG4 (Prokaryotes > Bacteria > Betaproteobacteria > Burkholderia)
The steps and any description are KEGG's general ones. This genome's genes are matched to them by orthology.
Class: Pathway map

[Catechol meta-cleavage, catechol => acetyl-CoA / 4-methylcatechol => propanoyl-CoA (module M00569, complete in this genome)]
1. Catechol <=> 2-Hydroxymuconate semialdehyde. Catechol + Oxygen <=> 2-Hydroxymuconate semialdehyde (R00816, EC 1.13.11.2). Catalysed by catechol 2,3-dioxygenase: GEM_5406.
2. 2-Hydroxymuconate semialdehyde <=> 2-Hydroxymuconate. 2-Hydroxymuconate semialdehyde + NAD+ + H2O <=> 2-Hydroxymuconate + NADH + H+ (R02762, EC 1.2.1.85). Catalysed by aminomuconate-semialdehyde/2-hydroxymuconate-6-semialdehyde dehydrogenase: GEM_5404.
3. 2-Hydroxymuconate <=> gamma-Oxalocrotonate (R03966, EC 5.3.2.6). Catalysed by 4-oxalocrotonate tautomerase: GEM_3795, GEM_4653, GEM_4897, GEM_5399, GEM_5805.
4. gamma-Oxalocrotonate <=> 2-Hydroxy-2,4-pentadienoate. gamma-Oxalocrotonate <=> 2-Hydroxy-2,4-pentadienoate + CO2 (R02602, EC 4.1.1.77). Catalysed by 2-oxo-3-hexenedioate decarboxylase: GEM_5400.
* Alternative to steps 2-4: 2-Hydroxymuconate semialdehyde <=> 2-Hydroxy-2,4-pentadienoate. 2-Hydroxy-2,4-pentadienoate + Formate <=> 2-Hydroxymuconate semialdehyde + H2O (R02604, EC 3.7.1.9). Catalysed by 2-hydroxymuconate-semialdehyde hydrolase: GEM_5398.
5. 2-Hydroxy-2,4-pentadienoate <=> 4-Hydroxy-2-oxopentanoate. 2-Hydroxy-2,4-pentadienoate + H2O <=> 4-Hydroxy-2-oxopentanoate (R02601, EC 4.2.1.80). Catalysed by 2-oxopent-4-enoate/cis-2-oxohex-4-enoate hydratase: GEM_4111, GEM_5403.
6. 4-Hydroxy-2-oxopentanoate <=> Pyruvate + Acetaldehyde. Acetaldehyde + Pyruvate <=> 4-Hydroxy-2-oxopentanoate (R00750, EC 4.1.3.39). Catalysed by 4-hydroxy-2-oxovalerate/4-hydroxy-2-oxohexanoate aldolase: GEM_4109, GEM_5401.
7. Acetaldehyde <=> Acetyl-CoA. Acetaldehyde + CoA + NAD+ <=> Acetyl-CoA + NADH + H+ (R00228, EC 1.2.1.10). Catalysed by acetaldehyde/propanal dehydrogenase: GEM_4110, GEM_5402.
8. New starting compound: 4-Methylcatechol <=> 2-Hydroxy-5-methyl-cis,cis-muconic semialdehyde. 4-Methylcatechol + Oxygen <=> 2-Hydroxy-5-methyl-cis,cis-muconic semialdehyde (R05295, EC 1.13.11.2). Catalysed by catechol 2,3-dioxygenase: GEM_5406.
9. 2-Hydroxy-5-methyl-cis,cis-muconic semialdehyde <=> 2-Hydroxy-5-methyl-cis,cis-muconate. 2-Hydroxy-5-methyl-cis,cis-muconic semialdehyde + NAD+ + H2O <=> 2-Hydroxy-5-methyl-cis,cis-muconate + NADH + H+ (R05353, EC 1.2.1.85). Catalysed by aminomuconate-semialdehyde/2-hydroxymuconate-6-semialdehyde dehydrogenase: GEM_5404.
10. 2-Hydroxy-5-methyl-cis,cis-muconate <=> 2-Oxo-5-methyl-cis-muconate (R05389, EC 5.3.2.6). Catalysed by 4-oxalocrotonate tautomerase: GEM_3795, GEM_4653, GEM_4897, GEM_5399, GEM_5805.
11. 2-Oxo-5-methyl-cis-muconate <=> 2-Hydroxy-cis-hex-2,4-dienoate. 2-Oxo-5-methyl-cis-muconate <=> 2-Hydroxy-cis-hex-2,4-dienoate + CO2 (R05374, EC 4.1.1.77). Catalysed by 2-oxo-3-hexenedioate decarboxylase: GEM_5400.
* Alternative to steps 9-11: 2-Hydroxy-5-methyl-cis,cis-muconic semialdehyde <=> 2-Hydroxy-cis-hex-2,4-dienoate. 2-Hydroxy-5-methyl-cis,cis-muconic semialdehyde + H2O <=> Formate + 2-Hydroxy-cis-hex-2,4-dienoate (R05865, EC 3.7.1.9). Catalysed by 2-hydroxymuconate-semialdehyde hydrolase: GEM_5398.
12. 2-Hydroxy-cis-hex-2,4-dienoate <=> 4-Hydroxy-2-oxohexanoic acid. 2-Hydroxy-cis-hex-2,4-dienoate + H2O <=> 4-Hydroxy-2-oxohexanoic acid (R05864, EC 4.2.1.132). Catalysed by 2-oxopent-4-enoate/cis-2-oxohex-4-enoate hydratase: GEM_4111, GEM_5403.
13. 4-Hydroxy-2-oxohexanoic acid <=> Pyruvate + Propanal. Propanal + Pyruvate <=> 4-Hydroxy-2-oxohexanoic acid (R05298, EC 4.1.3.43). Catalysed by 4-hydroxy-2-oxovalerate/4-hydroxy-2-oxohexanoate aldolase: GEM_4109, GEM_5401.
14. Propanal <=> Propanoyl-CoA. Propanal + NAD+ + CoA <=> Propanoyl-CoA + NADH + H+ (R09097, EC 1.2.1.87). Catalysed by acetaldehyde/propanal dehydrogenase: GEM_4110, GEM_5402.

[Pentose phosphate pathway (Pentose phosphate cycle) (module M00004, complete in this genome)]
1. beta-D-Glucose 6-phosphate <=> D-Glucono-1,5-lactone 6-phosphate. beta-D-Glucose 6-phosphate + NADP+ <=> D-Glucono-1,5-lactone 6-phosphate + NADPH + H+ (R02736, EC 1.1.1.363, 1.1.1.49). Catalysed by glucose-6-phosphate 1-dehydrogenase: GEM_2564, GEM_5781. Alternatively: beta-D-Glucose 6-phosphate + NAD+ <=> D-Glucono-1,5-lactone 6-phosphate + NADH + H+ (R10907, EC 1.1.1.363). Catalysed by glucose-6-phosphate 1-dehydrogenase: GEM_2564, GEM_5781.
2. D-Glucono-1,5-lactone 6-phosphate <=> 6-Phospho-D-gluconate. D-Glucono-1,5-lactone 6-phosphate + H2O <=> 6-Phospho-D-gluconate (R02035, EC 3.1.1.31). Catalysed by 6-phosphogluconolactonase: GEM_2565; 6-phosphogluconolactonase: GEM_1084, GEM_1232.
3. 6-Phospho-D-gluconate <=> D-Ribulose 5-phosphate. 6-Phospho-D-gluconate + NADP+ <=> D-Ribulose 5-phosphate + CO2 + NADPH + H+ (R01528, EC 1.1.1.44). Catalysed by 6-phosphogluconate dehydrogenase: GEM_4846. Alternatively: 6-Phospho-D-gluconate + NAD+ <=> D-Ribulose 5-phosphate + CO2 + NADH + H+ (R10221, EC 1.1.1.343). Catalysed by 6-phosphogluconate dehydrogenase: GEM_4846.
4. D-Ribulose 5-phosphate <=> D-Xylulose 5-phosphate (R01529, EC 5.1.3.1). Catalysed by ribulose-phosphate 3-epimerase: GEM_2989.
5. From the product of step 3: D-Ribulose 5-phosphate <=> D-Ribose 5-phosphate. D-Ribose 5-phosphate <=> D-Ribulose 5-phosphate (R01056, EC 5.3.1.6). Catalysed by ribose 5-phosphate isomerase A: GEM_1881.
6. D-Ribose 5-phosphate + D-Xylulose 5-phosphate <=> Sedoheptulose 7-phosphate + D-Glyceraldehyde 3-phosphate. Sedoheptulose 7-phosphate + D-Glyceraldehyde 3-phosphate <=> D-Ribose 5-phosphate + D-Xylulose 5-phosphate (R01641, EC 2.2.1.1). Catalysed by transketolase: GEM_2885.
7. Sedoheptulose 7-phosphate + D-Glyceraldehyde 3-phosphate <=> D-Erythrose 4-phosphate + D-Fructose 6-phosphate (R08575, EC 2.2.1.2). Catalysed by transaldolase: GEM_1071.
8. D-Erythrose 4-phosphate + D-Xylulose 5-phosphate <=> D-Fructose 6-phosphate + D-Glyceraldehyde 3-phosphate. D-Fructose 6-phosphate + D-Glyceraldehyde 3-phosphate <=> D-Erythrose 4-phosphate + D-Xylulose 5-phosphate (R01067, EC 2.2.1.1). Catalysed by transketolase: GEM_2885.
9. D-Fructose 6-phosphate <=> alpha-D-Glucose 6-phosphate. alpha-D-Glucose 6-phosphate <=> D-Fructose 6-phosphate (R13199, EC 5.3.1.9). Catalysed by glucose-6-phosphate isomerase: GEM_1510.
10. alpha-D-Glucose 6-phosphate <=> beta-D-Glucose 6-phosphate (R02739, EC 5.3.1.9). Catalysed by glucose-6-phosphate isomerase: GEM_1510.

[Methylcitrate cycle (module M00982, complete in this genome)]
1. Oxaloacetate + Propanoyl-CoA <=> 2-Methylcitrate. 2-Methylcitrate + CoA <=> Propanoyl-CoA + Oxaloacetate + H2O (R00931, EC 2.3.3.5). Catalysed by 2-methylcitrate synthase: GEM_5707.
2. 2-Methylcitrate <=> 2-Methyl-trans-aconitate. 2-Methylcitrate <=> 2-Methyl-trans-aconitate + H2O (R11263, EC 4.2.1.117). Catalysed by 2-methylcitrate dehydratase (2-methyl-trans-aconitate forming): GEM_5708.
3. 2-Methyl-trans-aconitate <=> (Z)-But-2-ene-1,2,3-tricarboxylate (R11264, EC 5.3.3.-). Catalysed by 2-methylaconitate isomerase: GEM_5709.
* Alternative to steps 2-3: 2-Methylcitrate <=> (Z)-But-2-ene-1,2,3-tricarboxylate. 2-Methylcitrate <=> (Z)-But-2-ene-1,2,3-tricarboxylate + H2O (R04424, EC 4.2.1.79). Catalysed by 2-methylcitrate dehydratase: GEM_4825.
4. (Z)-But-2-ene-1,2,3-tricarboxylate <=> (2S,3R)-3-Hydroxybutane-1,2,3-tricarboxylate. (2S,3R)-3-Hydroxybutane-1,2,3-tricarboxylate <=> (Z)-But-2-ene-1,2,3-tricarboxylate + H2O (R04425, EC 4.2.1.99). Catalysed by aconitate hydratase A / 2-methylisocitrate dehydratase: GEM_4826.
5. (2S,3R)-3-Hydroxybutane-1,2,3-tricarboxylate <=> Succinate. (2S,3R)-3-Hydroxybutane-1,2,3-tricarboxylate <=> Pyruvate + Succinate (R00409, EC 4.1.3.30). Catalysed by isocitrate/methylisocitrate lyase: GEM_1393, GEM_4139; methylisocitrate lyase: GEM_5706.
6. Succinate <=> Fumarate. Quinone + Succinate <=> Hydroquinone + Fumarate (R02164, EC 1.3.5.1). Catalysed by succinate dehydrogenase flavoprotein subunit: GEM_4818; succinate dehydrogenase iron-sulfur subunit: GEM_4817; succinate dehydrogenase cytochrome b subunit: GEM_4820; succinate dehydrogenase membrane anchor subunit: GEM_4819.
7. Fumarate <=> (S)-Malate. (S)-Malate <=> Fumarate + H2O (R01082, EC 4.2.1.2). Catalysed by fumarate hydratase, class I: GEM_1221; fumarate hydratase, class II: GEM_2430.
8. (S)-Malate <=> Oxaloacetate. (S)-Malate + NAD+ <=> Oxaloacetate + NADH + H+ (R00342, EC 1.1.1.37). Catalysed by malate dehydrogenase: GEM_4822. Alternatively: (S)-Malate + Quinone <=> Oxaloacetate + Hydroquinone (R00361, EC 1.1.5.4). Catalysed by malate dehydrogenase (quinone): GEM_5392.

[Homoprotocatechuate degradation, homoprotocatechuate => 2-oxohept-3-enedioate (module M00533, complete in this genome)]
1. 3,4-Dihydroxyphenylacetate <=> 2-Hydroxy-5-carboxymethylmuconate semialdehyde. 3,4-Dihydroxyphenylacetate + Oxygen <=> 2-Hydroxy-5-carboxymethylmuconate semialdehyde (R03303, EC 1.13.11.15). Catalysed by 3,4-dihydroxyphenylacetate 2,3-dioxygenase: GEM_4386.
2. 2-Hydroxy-5-carboxymethylmuconate semialdehyde <=> 5-Carboxymethyl-2-hydroxymuconate. 2-Hydroxy-5-carboxymethylmuconate semialdehyde + NAD+ + H2O <=> 5-Carboxymethyl-2-hydroxymuconate + NADH + H+ (R04418, EC 1.2.1.60). Catalysed by 5-carboxymethyl-2-hydroxymuconic-semialdehyde dehydrogenase: GEM_4387.
3. 5-Carboxymethyl-2-hydroxymuconate <=> 5-Carboxy-2-oxohept-3-enedioate (R04379, EC 5.3.3.10). Catalysed by 5-carboxymethyl-2-hydroxymuconate isomerase: GEM_4385.
4. 5-Carboxy-2-oxohept-3-enedioate <=> 2-Hydroxyhepta-2,4-dienedioate. 5-Carboxy-2-oxohept-3-enedioate <=> 2-Hydroxyhepta-2,4-dienedioate + CO2 (R04380, EC 4.1.1.68). Catalysed by 5-oxopent-3-ene-1,2,5-tricarboxylate decarboxylase / 2-hydroxyhepta-2,4-diene-1,7-dioate isomerase: GEM_4388, GEM_4389.
5. 2-Hydroxyhepta-2,4-dienedioate <=> 2-Oxohept-3-enedioate. 2-Oxohept-3-enedioate <=> 2-Hydroxyhepta-2,4-dienedioate (R04134, EC 5.3.3.-). Catalysed by 5-oxopent-3-ene-1,2,5-tricarboxylate decarboxylase / 2-hydroxyhepta-2,4-diene-1,7-dioate isomerase: GEM_4388, GEM_4389.

[Entner-Doudoroff pathway, glucose-6P => glyceraldehyde-3P + pyruvate (module M00008, complete in this genome)]
1. beta-D-Glucose 6-phosphate <=> D-Glucono-1,5-lactone 6-phosphate. Reaction R02736 (GEM_2564, GEM_5781), as in step 1 of module M00004.
2. D-Glucono-1,5-lactone 6-phosphate <=> 6-Phospho-D-gluconate. Reaction R02035 (GEM_2565, GEM_1084, GEM_1232), as in step 2 of module M00004.
3. 6-Phospho-D-gluconate <=> 2-Dehydro-3-deoxy-6-phospho-D-gluconate. 6-Phospho-D-gluconate <=> 2-Dehydro-3-deoxy-6-phospho-D-gluconate + H2O (R02036, EC 4.2.1.12). Catalysed by phosphogluconate dehydratase: GEM_2861.
4. 2-Dehydro-3-deoxy-6-phospho-D-gluconate <=> D-Glyceraldehyde 3-phosphate + Pyruvate (R05605, EC 4.1.2.14). Catalysed by 2-dehydro-3-deoxyphosphogluconate aldolase / (4S)-4-hydroxy-2-oxoglutarate aldolase: GEM_2860.

[Assimilatory sulfate reduction, sulfate => H2S (module M00176, complete in this genome)]
1. Sulfate <=> Adenylyl sulfate. ATP + Sulfate <=> Diphosphate + Adenylyl sulfate (R00529, EC 2.7.7.4). Catalysed by bifunctional enzyme CysN/CysC: GEM_1235; sulfate adenylyltransferase subunit 1: GEM_0957; sulfate adenylyltransferase subunit 2: GEM_0956, GEM_1236.
2. Adenylyl sulfate <=> 3'-Phosphoadenylyl sulfate. ATP + Adenylyl sulfate <=> ADP + 3'-Phosphoadenylyl sulfate (R00509, EC 2.7.1.25). Catalysed by bifunctional enzyme CysN/CysC: GEM_1235.
3. 3'-Phosphoadenylyl sulfate <=> Sulfite. Thioredoxin + 3'-Phosphoadenylyl sulfate <=> Thioredoxin disulfide + Sulfite + Adenosine 3',5'-bisphosphate (R02021, EC 1.8.4.8). Catalysed by phosphoadenosine phosphosulfate reductase: GEM_0955.
4. Sulfite <=> Hydrogen sulfide. Hydrogen sulfide + 3 NADP+ + 3 H2O <=> Sulfite + 3 NADPH + 3 H+ (R00858, EC 1.8.1.2). Catalysed by sulfite reductase (NADPH) flavoprotein alpha-component: GEM_3954; sulfite reductase (NADPH) hemoprotein beta-component: GEM_0953, GEM_3972.

[Catechol ortho-cleavage, catechol => 3-oxoadipate (module M00568, complete in this genome)]
1. Catechol <=> cis,cis-Muconate. Catechol + Oxygen <=> cis,cis-Muconate (R00817, EC 1.13.11.1). Catalysed by catechol 1,2-dioxygenase: GEM_4994.
2. cis,cis-Muconate <=> (S)-5-Oxo-2,5-dihydrofuran-2-acetate (R06989, EC 5.5.1.1). Catalysed by muconate cycloisomerase: GEM_4993.
3. (S)-5-Oxo-2,5-dihydrofuran-2-acetate <=> 2-Oxo-2,3-dihydrofuran-5-acetate (R06990, EC 5.3.3.4). Catalysed by muconolactone D-isomerase: GEM_4995.
4. 2-Oxo-2,3-dihydrofuran-5-acetate <=> 3-Oxoadipate. 2-Oxo-2,3-dihydrofuran-5-acetate + H2O <=> 3-Oxoadipate (R02991, EC 3.1.1.24). Catalysed by 3-oxoadipate enol-lactonase: GEM_5525.

[Assimilatory nitrate reduction, nitrate => ammonia (module M00531, complete in this genome)]
1. Nitrate <=> Nitrite. Nitrite + Acceptor + H2O <=> Nitrate + Reduced acceptor (R00798, EC 1.7.99.-). Catalysed by assimilatory nitrate reductase catalytic subunit: GEM_5362.
2. Nitrite <=> Ammonia. Ammonia + 3 NAD+ + 2 H2O <=> Nitrite + 3 NADH + 3 H+ (R00787, EC 1.7.1.15, 1.7.1.4). Catalysed by nitrite reductase (NADH) large subunit: GEM_3952; nitrite reductase (NADH) small subunit: GEM_3953; nitrite reductase [NAD(P)H] small subunit: GEM_5361; nitrite reductase [NAD(P)H] large subunit: GEM_5360. Alternatively: Ammonia + 3 NADP+ + 2 H2O <=> Nitrite + 3 NADPH + 3 H+ (R00789, EC 1.7.1.4). Catalysed by nitrite reductase [NAD(P)H] small subunit: GEM_5361; nitrite reductase [NAD(P)H] large subunit: GEM_5360.

[Benzene degradation, benzene => catechol (module M00548, complete in this genome)]
1. Benzene <=> Phenol. Benzene + Oxygen + NADH + H+ <=> Phenol + NAD+ + H2O (R10042, EC 1.14.13.244). Catalysed by phenol/toluene 2-monooxygenase (NADH) P3/A3: GEM_5410; phenol/toluene 2-monooxygenase (NADH) P1/A1: GEM_5412; phenol/toluene 2-monooxygenase (NADH) P2/A2: GEM_5411; phenol/toluene 2-monooxygenase (NADH) P4/A4: GEM_5409; phenol/toluene 2-monooxygenase (NADH) P5/A5: GEM_5408; phenol/toluene 2-monooxygenase (NADH) P0/A0: GEM_5413.
2. Phenol <=> Catechol. Phenol + Oxygen + NADH + H+ <=> Catechol + NAD+ + H2O (R10043, EC 1.14.13.244). Catalysed by phenol/toluene 2-monooxygenase (NADH) P3/A3: GEM_5410; phenol/toluene 2-monooxygenase (NADH) P1/A1: GEM_5412; phenol/toluene 2-monooxygenase (NADH) P2/A2: GEM_5411; phenol/toluene 2-monooxygenase (NADH) P4/A4: GEM_5409; phenol/toluene 2-monooxygenase (NADH) P5/A5: GEM_5408; phenol/toluene 2-monooxygenase (NADH) P0/A0: GEM_5413.

[Anthranilate degradation, anthranilate => catechol (module M00637, complete in this genome)]
1. Anthranilate <=> Catechol. Anthranilate + Oxygen + NADH + H+ <=> Catechol + Ammonia + CO2 + NAD+ (R00823, EC 1.14.12.1). Catalysed by anthranilate 1,2-dioxygenase large subunit: GEM_4990; anthranilate 1,2-dioxygenase small subunit: GEM_4989; anthranilate 1,2-dioxygenase ferredoxin component: GEM_4988; anthranilate 1,2-dioxygenase ferredoxin reductase component: GEM_4987. Alternatively: Anthranilate + Oxygen + NADPH + H+ <=> Catechol + Ammonia + CO2 + NADP+ (R00825, EC 1.14.12.1). Catalysed by anthranilate 1,2-dioxygenase large subunit: GEM_4990; anthranilate 1,2-dioxygenase small subunit: GEM_4989; anthranilate 1,2-dioxygenase ferredoxin component: GEM_4988; anthranilate 1,2-dioxygenase ferredoxin reductase component: GEM_4987.

[Reductive pentose phosphate cycle (Calvin cycle) (module M00165, partly present)]
1. CO2 + D-Ribulose 1,5-bisphosphate <=> 3-Phospho-D-glycerate. Reaction R00024. No gene is listed for this step.
2. 3-Phospho-D-glycerate <=> 3-Phospho-D-glyceroyl phosphate. ATP + 3-Phospho-D-glycerate <=> ADP + 3-Phospho-D-glyceroyl phosphate (R01512, EC 2.7.2.3). Catalysed by phosphoglycerate kinase: GEM_0805.
3. 3-Phospho-D-glyceroyl phosphate <=> D-Glyceraldehyde 3-phosphate. D-Glyceraldehyde 3-phosphate + Orthophosphate + NAD+ <=> 3-Phospho-D-glyceroyl phosphate + NADH + H+ (R01061, EC 1.2.1.12). Catalysed by glyceraldehyde 3-phosphate dehydrogenase (phosphorylating): GEM_2884.
4. D-Glyceraldehyde 3-phosphate <=> Glycerone phosphate (R01015, EC 5.3.1.1). Catalysed by triosephosphate isomerase (TIM): GEM_1159.
5. D-Glyceraldehyde 3-phosphate + Glycerone phosphate <=> D-Fructose 1,6-bisphosphate. D-Fructose 1,6-bisphosphate <=> Glycerone phosphate + D-Glyceraldehyde 3-phosphate (R01068, EC 4.1.2.13). Catalysed by fructose-bisphosphate aldolase, class II: GEM_0807.
6. D-Fructose 1,6-bisphosphate <=> D-Fructose 6-phosphate. D-Fructose 1,6-bisphosphate + H2O <=> D-Fructose 6-phosphate + Orthophosphate (R00762, EC 3.1.3.11). Catalysed by fructose-1,6-bisphosphatase I: GEM_2506.
7. D-Fructose 6-phosphate + D-Glyceraldehyde 3-phosphate <=> D-Erythrose 4-phosphate + D-Xylulose 5-phosphate. Reaction R01067 (GEM_2885), as in step 8 of module M00004.
8. D-Erythrose 4-phosphate + Glycerone phosphate <=> Sedoheptulose 1,7-bisphosphate. Sedoheptulose 1,7-bisphosphate <=> Glycerone phosphate + D-Erythrose 4-phosphate (R01829, EC 4.1.2.13). Catalysed by fructose-bisphosphate aldolase, class II: GEM_0807.
9. From the product of step 7: D-Erythrose 4-phosphate + D-Fructose 6-phosphate <=> Sedoheptulose 7-phosphate + D-Glyceraldehyde 3-phosphate. Reaction R08575 (GEM_1071), as in step 7 of module M00004.
10. From the product of step 8: Sedoheptulose 1,7-bisphosphate <=> Sedoheptulose 7-phosphate. Reaction R01845. No gene is listed for this step.
11. Sedoheptulose 7-phosphate + D-Glyceraldehyde 3-phosphate <=> D-Ribose 5-phosphate + D-Xylulose 5-phosphate. Reaction R01641 (GEM_2885), as in step 6 of module M00004.
12. D-Ribose 5-phosphate <=> D-Ribulose 5-phosphate. Reaction R01056 (GEM_1881), as in step 5 of module M00004.
13. From the product of step 11: D-Xylulose 5-phosphate <=> D-Ribulose 5-phosphate. Reaction R01529 (GEM_2989), as in step 4 of module M00004.
14. D-Ribulose 5-phosphate <=> D-Ribulose 1,5-bisphosphate. Reaction R01523. No gene is listed for this step.

[Reductive citrate cycle (Arnon-Buchanan cycle) (module M00173, partly present)]
1. Acetyl-CoA <=> Pyruvate. Reaction R01196 or R10866. No gene is listed for this step.
2. Pyruvate <=> Phosphoenolpyruvate. ATP + Pyruvate + H2O <=> AMP + Phosphoenolpyruvate + Orthophosphate (R00199, EC 2.7.9.2). Catalysed by pyruvate, water dikinase: GEM_1438.
3. Phosphoenolpyruvate <=> Oxaloacetate. Orthophosphate + Oxaloacetate <=> H2O + Phosphoenolpyruvate + CO2 (R00345, EC 4.1.1.31). Catalysed by phosphoenolpyruvate carboxylase: GEM_1005.
4. Oxaloacetate <=> (S)-Malate. Reaction R00342 (GEM_4822), as in step 8 of module M00982.
5. (S)-Malate <=> Fumarate. Reaction R01082 (GEM_1221, GEM_2430), as in step 7 of module M00982.
6. Fumarate <=> Succinate. Reaction R02164 (GEM_4818, GEM_4817, GEM_4820, GEM_4819), as in step 6 of module M00982.
7. Succinate <=> Succinyl-CoA. ATP + Succinate + CoA <=> ADP + Orthophosphate + Succinyl-CoA (R00405, EC 6.2.1.5). Catalysed by succinyl-CoA synthetase alpha subunit: GEM_0789; succinyl-CoA synthetase beta subunit: GEM_0788.
8. Succinyl-CoA <=> 2-Oxoglutarate. Reaction R01197. No gene is listed for this step.
9. 2-Oxoglutarate <=> Isocitrate. Isocitrate + NADP+ <=> 2-Oxoglutarate + CO2 + NADPH + H+ (R00267, EC 1.1.1.42). Catalysed by isocitrate dehydrogenase: GEM_0906, GEM_0907.
10. Isocitrate <=> cis-Aconitate. Isocitrate <=> cis-Aconitate + H2O (R01900, EC 4.2.1.3). Catalysed by aconitate hydratase: GEM_4826.
11. cis-Aconitate <=> Citrate. Citrate <=> cis-Aconitate + H2O (R01325, EC 4.2.1.3). Catalysed by aconitate hydratase: GEM_4826.
12. Citrate <=> (3S)-Citryl-CoA. Reaction R01322. No gene is listed for this step.
13. (3S)-Citryl-CoA <=> Oxaloacetate + Acetyl-CoA. Reaction R00354. No gene is listed for this step.

[Phenylacetate degradation, phenylaxetate => acetyl-CoA/succinyl-CoA (module M00878, partly present)]
1. Phenylacetic acid <=> Phenylacetyl-CoA. ATP + Phenylacetic acid + CoA <=> AMP + Diphosphate + Phenylacetyl-CoA (R02539, EC 6.2.1.30). Catalysed by phenylacetate-CoA ligase: GEM_2985, GEM_3706, GEM_3930.
2. Phenylacetyl-CoA <=> 2-(1,2-Epoxy-1,2-dihydrophenyl)acetyl-CoA. Phenylacetyl-CoA + Oxygen + NADPH + H+ <=> 2-(1,2-Epoxy-1,2-dihydrophenyl)acetyl-CoA + H2O + NADP+ (R09838, EC 1.14.13.149). Catalysed by ring-1,2-phenylacetyl-CoA epoxidase subunit PaaA: GEM_0241; ring-1,2-phenylacetyl-CoA epoxidase subunit PaaB: GEM_0240; ring-1,2-phenylacetyl-CoA epoxidase subunit PaaC: GEM_0239; ring-1,2-phenylacetyl-CoA epoxidase subunit PaaD: GEM_0238; ring-1,2-phenylacetyl-CoA epoxidase subunit PaaE: GEM_0237.
3. 2-(1,2-Epoxy-1,2-dihydrophenyl)acetyl-CoA <=> 2-Oxepin-2(3H)-ylideneacetyl-CoA (R09837, EC 5.3.3.18). Catalysed by 2-(1,2-epoxy-1,2-dihydrophenyl)acetyl-CoA isomerase: GEM_2983, GEM_4563, GEM_4674.
4. 2-Oxepin-2(3H)-ylideneacetyl-CoA <=> 3-Oxo-5,6-dehydrosuberyl-CoA semialdehyde. Reaction R09836. No gene is listed for this step.
5. 3-Oxo-5,6-dehydrosuberyl-CoA semialdehyde <=> 3-Oxo-5,6-dehydrosuberyl-CoA. Reaction R09820. No gene is listed for this step.
6. 3-Oxo-5,6-dehydrosuberyl-CoA <=> 5-Carboxy-2-pentenoyl-CoA. 3-Oxo-5,6-dehydrosuberyl-CoA + CoA <=> 5-Carboxy-2-pentenoyl-CoA + Acetyl-CoA (R09839, EC 2.3.1.223). Catalysed by 2-(1,2-epoxy-1,2-dihydrophenyl)acetyl-CoA isomerase: GEM_2983, GEM_4563, GEM_4674.
7. 5-Carboxy-2-pentenoyl-CoA <=> (3S)-3-Hydroxyadipyl-CoA. 5-Carboxy-2-pentenoyl-CoA + H2O <=> (3S)-3-Hydroxyadipyl-CoA (R06942, EC 4.2.1.17). Catalysed by enoyl-CoA hydratase: GEM_2980; 3-hydroxyacyl-CoA dehydrogenase / enoyl-CoA hydratase / 3-hydroxybutyryl-CoA epimerase / enoyl-CoA isomerase: GEM_4690.
8. (3S)-3-Hydroxyadipyl-CoA <=> 3-Oxoadipyl-CoA. (3S)-3-Hydroxyadipyl-CoA + NAD+ <=> 3-Oxoadipyl-CoA + NADH + H+ (R06941, EC 1.1.1.157, 1.1.1.35). Catalysed by 3-hydroxybutyryl-CoA dehydrogenase: GEM_3929; 3-hydroxyacyl-CoA dehydrogenase / enoyl-CoA hydratase / 3-hydroxybutyryl-CoA epimerase / enoyl-CoA isomerase: GEM_4690.
9. 3-Oxoadipyl-CoA <=> Succinyl-CoA. Succinyl-CoA + Acetyl-CoA <=> CoA + 3-Oxoadipyl-CoA (R00829, EC 2.3.1.16, 2.3.1.174). Catalysed by acetyl-CoA acyltransferase: GEM_1523, GEM_4087, GEM_4093, GEM_4665, GEM_0722; 3-oxoadipyl-CoA thiolase: GEM_2982, GEM_5841.

[Formaldehyde assimilation, serine pathway (module M00346, partly present)]
1. Glycine <=> L-Serine. 5,10-Methylenetetrahydrofolate + Glycine + H2O <=> Tetrahydrofolate + L-Serine (R00945, EC 2.1.2.1). Catalysed by glycine hydroxymethyltransferase: GEM_2727, GEM_3359, GEM_5265.
2. L-Serine <=> Hydroxypyruvate. Reaction R00588. No gene is listed for this step.
3. Hydroxypyruvate <=> D-Glycerate. D-Glycerate + NAD+ <=> Hydroxypyruvate + NADH + H+ (R01388, EC 1.1.1.29, 1.1.1.81). Catalysed by glycerate dehydrogenase: GEM_1718; glyoxylate/hydroxypyruvate/2-ketogluconate reductase: GEM_1682, GEM_2415; glyoxylate/hydroxypyruvate reductase: GEM_0482.
4. D-Glycerate <=> 2-Phospho-D-glycerate. D-Glycerate + ATP <=> 2-Phospho-D-glycerate + ADP (R08572, EC 2.7.1.165). Catalysed by glycerate 2-kinase: GEM_1500.
5. 2-Phospho-D-glycerate <=> Phosphoenolpyruvate. 2-Phospho-D-glycerate <=> Phosphoenolpyruvate + H2O (R00658, EC 4.2.1.11). Catalysed by enolase 1/2/3: GEM_1321.
6. Phosphoenolpyruvate <=> Oxaloacetate. Reaction R00345 (GEM_1005), as in step 3 of module M00173.
7. Oxaloacetate <=> (S)-Malate. Reaction R00342 (GEM_4822), as in step 8 of module M00982.
8. (S)-Malate <=> L-Malyl-CoA. Reaction R01256. No gene is listed for this step.
9. L-Malyl-CoA <=> Glyoxylate. Reaction R00473. No gene is listed for this step.
10. Glyoxylate <=> Glycine. Reaction R00588. No gene is listed for this step.

[Dimethylsulfoniopropionate (DMSP) degradation, demethylation pathway, DMSP => methanethiol (module M00990, partly present)]
1. S,S-Dimethyl-beta-propiothetin <=> 3-(Methylthio)propanoate. Reaction R10333. No gene is listed for this step.
2. 3-(Methylthio)propanoate <=> 3-(Methylthio)propanoyl-CoA. ATP + 3-(Methylthio)propanoate + CoA <=> AMP + Diphosphate + 3-(Methylthio)propanoyl-CoA (R10820, EC 6.2.1.44). Catalysed by 3-(methylthio)propionyl---CoA ligase: GEM_1520, GEM_3420, GEM_4329.
3. 3-(Methylthio)propanoyl-CoA <=> 3-(Methylthio)acryloyl-CoA. 3-(Methylthio)propanoyl-CoA + Acceptor <=> 3-(Methylthio)acryloyl-CoA + Reduced acceptor (R11130, EC 1.3.99.41). Catalysed by 3-(methylsulfanyl)propanoyl-CoA dehydrogenase: GEM_0720.
4. 3-(Methylthio)acryloyl-CoA <=> Methanethiol + Acetaldehyde. Reaction R10936. No gene is listed for this step.

[Further reactions]
* Acetyl-CoA <=> Malonyl-CoA. ATP + Acetyl-CoA + HCO3- <=> ADP + Orthophosphate + Malonyl-CoA (R00742, EC 6.4.1.2). Catalysed by acetyl-CoA carboxylase, biotin carboxylase subunit: GEM_2917; acetyl-CoA carboxylase carboxyl transferase subunit alpha: GEM_1353; acetyl-CoA carboxylase carboxyl transferase subunit beta: GEM_4800; acetyl-CoA carboxylase biotin carboxyl carrier protein: GEM_2916.
* 3-Hydroxypropionyl-CoA <=> Propenoyl-CoA. 3-Hydroxypropionyl-CoA <=> Propenoyl-CoA + H2O (R03045, EC 4.2.1.17). Catalysed by enoyl-CoA hydratase: GEM_2980; 3-hydroxyacyl-CoA dehydrogenase / enoyl-CoA hydratase / 3-hydroxybutyryl-CoA epimerase / enoyl-CoA isomerase: GEM_4690.
* Propenoyl-CoA <=> Propanoyl-CoA. Propanoyl-CoA + NADP+ <=> Propenoyl-CoA + NADPH + H+ (R00919, EC 1.3.1.-). Catalysed by acrylyl-CoA reductase (NADPH): GEM_4724, GEM_5785.
* Crotonoyl-CoA <=> (S)-3-Hydroxybutanoyl-CoA. (S)-3-Hydroxybutanoyl-CoA <=> Crotonoyl-CoA + H2O (R03026, EC 4.2.1.17). Catalysed by enoyl-CoA hydratase: GEM_2980; 3-hydroxyacyl-CoA dehydrogenase / enoyl-CoA hydratase / 3-hydroxybutyryl-CoA epimerase / enoyl-CoA isomerase: GEM_4690.
* (S)-3-Hydroxybutanoyl-CoA <=> Acetoacetyl-CoA. (S)-3-Hydroxybutanoyl-CoA + NAD+ <=> Acetoacetyl-CoA + NADH + H+ (R01975, EC 1.1.1.35). Catalysed by 3-hydroxyacyl-CoA dehydrogenase / enoyl-CoA hydratase / 3-hydroxybutyryl-CoA epimerase / enoyl-CoA isomerase: GEM_4690; 3-hydroxyacyl-CoA dehydrogenase: GEM_0555, GEM_0721, GEM_1521.
* Acetoacetyl-CoA <=> Acetyl-CoA. 2 Acetyl-CoA <=> CoA + Acetoacetyl-CoA (R00238, EC 2.3.1.16, 2.3.1.9). Catalysed by acetyl-CoA C-acetyltransferase: GEM_0669, GEM_1523, GEM_1636, GEM_4087, GEM_4093, GEM_4665; acetyl-CoA acyltransferase: GEM_1523, GEM_4087, GEM_4093, GEM_4665, GEM_0722.
* Acetoacetyl-CoA <=> (R)-3-Hydroxybutanoyl-CoA. (R)-3-Hydroxybutanoyl-CoA + NADP+ <=> Acetoacetyl-CoA + NADPH + H+ (R01977, EC 1.1.1.36). Catalysed by acetoacetyl-CoA reductase: GEM_0670, GEM_1637.
* Oxaloacetate + Acetyl-CoA <=> Citrate. Citrate + CoA <=> Acetyl-CoA + H2O + Oxaloacetate (R00351, EC 2.3.3.1, 2.3.3.5). Catalysed by citrate synthase: GEM_0896, GEM_4815, GEM_4968; 2-methylcitrate synthase: GEM_5707.
* Isocitrate <=> Oxalosuccinate. Isocitrate + NADP+ <=> Oxalosuccinate + NADPH + H+ (R01899, EC 1.1.1.42). Catalysed by isocitrate dehydrogenase: GEM_0906, GEM_0907.
* Oxalosuccinate <=> 2-Oxoglutarate. Oxalosuccinate <=> 2-Oxoglutarate + CO2 (R00268, EC 1.1.1.42). Catalysed by isocitrate dehydrogenase: GEM_0906, GEM_0907.
* 2-Oxoglutarate <=> L-Glutamate. L-Glutamate + NADP+ + H2O <=> 2-Oxoglutarate + Ammonia + NADPH + H+ (R00248, EC 1.4.1.13, 1.4.1.3). Catalysed by glutamate dehydrogenase (NAD(P)+): GEM_2853; glutamate synthase (NADPH) large chain: GEM_3119; glutamate synthase (NADPH) small chain: GEM_3118.
* 5-Oxopentanoate <=> Glutarate. 5-Oxopentanoate + NAD+ + H2O <=> Glutarate + NADH + H+ (R02401, EC 1.2.1.20). Catalysed by succinate-semialdehyde dehydrogenase / glutarate-semialdehyde dehydrogenase: GEM_4220, GEM_5846.
* Glutarate <=> Glutaryl-CoA. Glutarate + Succinyl-CoA <=> Glutaryl-CoA + Succinate (R13035, EC 2.8.3.-). Catalysed by glutaryl-CoA transferase: GEM_2022.
* Glutaryl-CoA <=> Crotonoyl-CoA. Glutaryl-CoA + Electron-transferring flavoprotein <=> Crotonoyl-CoA + Reduced electron-transferring flavoprotein + CO2 (R02488, EC 1.3.8.6). Catalysed by glutaryl-CoA dehydrogenase: GEM_2715.
* L-Lysine <=> D-Lysine (R00460, EC 5.1.1.10). Catalysed by amino-acid racemase: GEM_1285.
* D-Lysine <=> 6-Amino-2-oxohexanoate (R13034). Catalysed by D-lysine oxidase: GEM_2681, GEM_3413, GEM_5641.
* Delta1-Piperideine-2-carboxylate <=> L-Pipecolate. L-Pipecolate + NADP+ <=> Delta1-Piperideine-2-carboxylate + NADPH + H+ (R02203, EC 1.5.1.1, 1.5.1.21). Catalysed by delta1-piperideine-2-carboxylate reductase: GEM_4480; 1-piperideine-2-carboxylate/1-pyrroline-2-carboxylate reductase [NAD(P)H]: GEM_4275.
* L-2-Aminoadipate 6-semialdehyde <=> L-2-Aminoadipate (R13037). Catalysed by L-aminoadipate-semialdehyde dehydrogenase: GEM_3210.
* trans-Cinnamate <=> cis-3-(3-Carboxyethenyl)-3,5-cyclohexadiene-1,2-diol. trans-Cinnamate + Oxygen + NADH + H+ <=> cis-3-(3-Carboxyethenyl)-3,5-cyclohexadiene-1,2-diol + NAD+ (R06783, EC 1.14.12.19). Catalysed by 3-phenylpropionate/trans-cinnamate dioxygenase ferredoxin reductase component: GEM_3775; 3-phenylpropionate/trans-cinnamate dioxygenase ferredoxin component: GEM_3763.
* trans-3-Hydroxycinnamate <=> trans-2,3-Dihydroxycinnamate. trans-3-Hydroxycinnamate + Oxygen + NADH + H+ <=> trans-2,3-Dihydroxycinnamate + H2O + NAD+ (R06787, EC 1.14.13.127). Catalysed by 3-(3-hydroxy-phenyl)propionate hydroxylase: GEM_2509, GEM_2711.
* p-Tolualdehyde <=> Toluate. p-Tolualdehyde + NADP+ + H2O <=> Toluate + NADPH + H+ (R05289, EC 1.2.1.28). Catalysed by benzaldehyde dehydrogenase (NAD): GEM_0848.
* 2-Methylbenzaldehyde <=> o-Toluate. 2-Methylbenzaldehyde + NADP+ + H2O <=> o-Toluate + NADPH + H+ (R05663, EC 1.2.1.28). Catalysed by benzaldehyde dehydrogenase (NAD): GEM_0848.
* 3-Methylbenzaldehyde <=> m-Methylbenzoate. 3-Methylbenzaldehyde + NADP+ + H2O <=> m-Methylbenzoate + NADPH + H+ (R05664, EC 1.2.1.28). Catalysed by benzaldehyde dehydrogenase (NAD): GEM_0848.
